candida_albicans (mohammadmirhakkak/Candida-albicans-microbiome-interaction): Isoquinoline alkaloid biosynthesis
Organism: Candida albicans
11 reactions.
The model file names no subsystems; reactions are grouped by the subsystem or pathway that their identifiers have in BiGG, VMH, KEGG or MetaCyc, so a group may be only a fragment of its pathway.

1. rxn03216 (R04701KEGGR04701)
   2 H2O + dihydrosanguinarine -> 6-hydroxyprotopine  (cytosol)

2. Acetyl-CoA:salutaridinol 7-O-acetyltransferase (R04723KEGGR04723)
   acetyl-CoA + salutaridinol <-> CoA + 7-O-acetylsalutaridinol  (cytosol)

3. rxn11618 (R04769KEGGR04769)
   7-O-acetylsalutaridinol <-> acetate + thebaine  (cytosol)

4. thebaine,2-oxoglutarate:oxygen oxidoreductase (3-O-demethylating) (R05127KEGGR05127)
   oxygen + 2-oxoglutarate + thebaine <-> CO2 + succinate + formaldehyde + oripavine  (cytosol)

5. Oripavine,2-oxoglutarate:oxygen oxidoreductase (6-O-demethylating) (R03698KEGGR03698)
   oxygen + 2-oxoglutarate + oripavine <-> CO2 + succinate + formaldehyde + morphinone  (cytosol)

6. codeine,2-oxoglutarate:oxygen oxidoreductase (3-O-demethylating) (R09402KEGGR09402)
   oxygen + 2-oxoglutarate + codeine <-> CO2 + succinate + formaldehyde + morphine  (cytosol)

7. morphine:NAD(P)+ 6-oxidoreductase (R03592KEGGR03592)
   NADP(+) + morphine <-> NADPH + morphinone  (cytosol)

8. salutaridinol:NADP+ 7-oxidoreductase (R04697KEGGR04697)
   NADP(+) + salutaridinol <-> NADPH + salutaridine  (cytosol)

9. (R)-reticuline, NADPH:oxygen oxidoreductase (C-C phenol-coupling) (R04696KEGGR04696)
   2 H2O + NADP(+) + salutaridine <-> NADPH + oxygen + (R)-reticuline  (cytosol)

10. (R)-reticuline:NADP+ oxidoreductase (R04695KEGGR04695)
   NADP(+) + (R)-reticuline <-> NADPH + 1,2-dehydroreticulinium  (cytosol)

11. 3,4-Dihydroxyphenylacetaldehyde hydro-lyase (adding dopamine) (R04084KEGGR04084)
   dopamine + 3,4-dihydroxyphenylacetaldehyde <-> H2O + S-norlaudanosoline  (cytosol)